One subsystem of Path2Models BMID000000140285, a genome-scale metabolic model of Salinibacter ruber (strain M8): 10 reactions and 16 genes.
The model assigns no subsystems; reactions are grouped by the KEGG pathway of their KEGG reaction, so a group may be only a fragment of its pathway. Arrows are two-way because the pipeline did not curate directions.

1. 5,10-Methylenetetrahydrofolate:glycine hydroxymethyltransferase, EC 2.1.2.1
   (6R)-5,10-methylenetetrahydrofolate + H2O + glycine ⇌ L-serine + (6S)-5,6,7,8-tetrahydrofolate  (intracellular)
   Genes: SRM_00954 or SRM_01817 or MetaCyc_GCIK_2458_MONOMER

2. (5-Glutamyl)-peptide:amino-acid 5-glutamyltransferase, EC 2.3.2.2
   H2O + gamma-Glutamyl-beta-cyanoalanine ⇌ H(+) + 3-cyano-L-alaninate + L-glutamate  (intracellular)
   Genes: SRM_01088 or SRM_02877

3. gamma-Glutamyl-beta-aminopropiononitrile amidohydrolase, EC 2.3.2.2
   H2O + gamma-glutamyl-beta-aminopropiononitrile ⇌ β-aminopropionitrile + L-glutamate  (intracellular)
   Genes: SRM_01088 or SRM_02877

4. RXN-5341.c, EC 3.2.1.21
   H2O + linamarin ⇌ beta-D-glucose + 2-hydroxy-2-methylpropanenitrile  (intracellular)
   Genes: SRM_03061 or MetaCyc_GCIK_2131_MONOMER or MetaCyc_GCIK_2132_MONOMER

5. RXN-9674.c, EC 3.2.1.21
   beta-D-glucose + (2R)-2-hydroxy-2-methylbutanenitrile ⇌ lotaustralin + H2O  (intracellular)
   Genes: SRM_03061 or MetaCyc_GCIK_2131_MONOMER or MetaCyc_GCIK_2132_MONOMER

6. RXN-9588.c, EC 3.2.1.-, 3.2.1.21
   H2O + dhurrin ⇌ beta-D-glucose + (S)-4-hydroxymandelonitrile  (intracellular)
   Genes: SRM_03061

7. amygdalin beta-glucosidase, EC 3.2.1.117, 3.2.1.21
   H2O + (R)-amygdalin ⇌ (R)-prunasin + D-glucopyranose  (intracellular)
   Genes: SRM_03061

8. (R)-Prunasin beta-D-glucohydrolase, EC 3.2.1.118, 3.2.1.21
   H2O + (R)-prunasin ⇌ mandelonitrile + D-glucopyranose  (intracellular)
   Genes: SRM_03061

9. L-Asparagine amidohydrolase, EC 3.5.1.1, 3.5.1.38, 3.5.5.4
   NH4(+) + L-aspartate(1-) ⇌ L-asparagine zwitterion + H2O  (intracellular)
   Genes: SRM_01916 or SRM_00215 or SRM_00271 or SRM_00276 or MetaCyc_GCIK_1901_MONOMER or MetaCyc_GCIK_1955_MONOMER or MetaCyc_GCIK_2070_MONOMER or MetaCyc_GCIK_2071_MONOMER

10. L-aspartate:ammonia ligase (AMP-forming), EC 6.3.1.1, 6.3.5.4
   H(+) + diphosphate(3-) + AMP + L-asparagine zwitterion ⇌ NH4(+) + ATP + L-aspartate(1-)  (intracellular)
   Genes: SRM_00215 or SRM_00271 or SRM_00276 or SRM_01916

Subsystem: Cyanoamino acid metabolism